GCF_964252155.1 (pascalaldo/bigg_models_data): Glycolysis / Gluconeogenesis
Organism: an organism or community that the file does not name
25 reactions and 39 genes.
The model file names no subsystems; reactions are grouped by the subsystem or pathway that their identifiers have in BiGG, VMH, KEGG or MetaCyc, so a group may be only a fragment of its pathway.

1. 6-phospho-beta-glucosidase (6PHBG), EC 3.2.1.86
   H2O + Salicin 6-phosphate <-> 2-(Hydroxymethyl)phenol + D-Glucose 6-phosphate  (cytosol)
   Genes: CLOINNGCF_964252155_00605
   MetaNetX MNXR95104

2. Glucose-6-phosphate phosphatase (G6PP), EC 3.1.3.58, 3.1.3.9
   D-Glucose 6-phosphate + H2O -> D-Glucose + Phosphate  (cytosol)
   Genes: CLOINNGCF_964252155_07110 or CLOINNGCF_964252155_09285 or CLOINNGCF_964252155_11035 or CLOINNGCF_964252155_14215
   Rhea 16689, 16690; KEGG R00303; MetaNetX MNXR99912

3. Aldose 1-epimerase (glucose) (GALM1)
   D-Glucose (glc__bD_c) <-> D-Glucose (glc__D_c)  (cytosol)
   Genes: CLOINNGCF_964252155_04395
   MetaNetX MNXR138465

4. GalMr_2
   Alpha D-glucose <-> D-Glucose  (cytosol)
   Genes: CLOINNGCF_964252155_05265

5. Hexokinase (D-glucose:ATP) (HEX1), EC 2.7.1.1, 2.7.1.2
   ATP + D-Glucose -> ADP + D-Glucose 6-phosphate + H+  (cytosol)
   Genes: CLOINNGCF_964252155_10970 or CLOINNGCF_964252155_14295
   Rhea 17825, 17826; KEGG R00299; MetaNetX MNXR100612

6. Glucose-6-phosphate isomerase (PGI), EC 5.3.1.9
   D-Glucose 6-phosphate <-> D-Fructose 6-phosphate  (cytosol)
   Genes: CLOINNGCF_964252155_04180 or CLOINNGCF_964252155_10045
   MetaNetX MNXR102535

7. Glucose 6 phosphate isomerase (G6PI3), EC 5.3.1.9
   Beta D glucose 6 phosphate <-> D-Fructose 6-phosphate  (cytosol)
   Genes: CLOINNGCF_964252155_10045
   KEGG R03321; MetaNetX MNXR99910

8. Phosphofructokinase (PFK), EC 2.7.1.11
   ATP + D-Fructose 6-phosphate -> ADP + D-Fructose 1,6-bisphosphate + H+  (cytosol)
   Genes: CLOINNGCF_964252155_10905 or CLOINNGCF_964252155_14530
   Rhea 16109, 16110; MetaNetX MNXR102507

9. Fructose-bisphosphate aldolase (FBA), EC 4.1.2.13
   D-Fructose 1,6-bisphosphate <-> Dihydroxyacetone phosphate + Glyceraldehyde 3-phosphate  (cytosol)
   Genes: CLOINNGCF_964252155_00475 or CLOINNGCF_964252155_00700 or CLOINNGCF_964252155_00870 or CLOINNGCF_964252155_01440 or CLOINNGCF_964252155_06560 or CLOINNGCF_964252155_12100 or CLOINNGCF_964252155_17920 or CLOINNGCF_964252155_18570
   Rhea 14729, 14730; KEGG R01068; MetaNetX MNXR99459

10. Triose-phosphate isomerase (TPI), EC 5.3.1.1
   Dihydroxyacetone phosphate <-> Glyceraldehyde 3-phosphate  (cytosol)
   Genes: CLOINNGCF_964252155_17705 or CLOINNGCF_964252155_17710
   Rhea 18585, 18586; KEGG R01015; MetaNetX MNXR104918

11. Glyceraldehyde-3-phosphate dehydrogenase (GAPD), EC 1.2.1.12, 1.2.1.59
   Glyceraldehyde 3-phosphate + NAD+ + Phosphate <-> 3-Phospho-D-glyceroyl phosphate + H+ + NADH  (cytosol)
   Genes: CLOINNGCF_964252155_02940
   Rhea 10300, 10301; KEGG R01061; MetaNetX MNXR100040

12. Glyceraldehyde-3-phosphate dehydrogenase (NAD(P)+) (phosphorylating) (GAPDi_nadp), EC 1.2.1.13, 1.2.1.59
   3-Phospho-D-glyceroyl phosphate + H+ + NADPH -> Glyceraldehyde 3-phosphate + NADP+ + Phosphate  (cytosol)
   Genes: CLOINNGCF_964252155_02940
   Rhea 10296, 10297; KEGG R01063; MetaNetX MNXR100041

13. Phosphoglycerate kinase (PGK), EC 2.7.2.3
   3-Phospho-D-glycerate + ATP <-> 3-Phospho-D-glyceroyl phosphate + ADP  (cytosol)
   Genes: CLOINNGCF_964252155_17705
   Rhea 14801, 14802; KEGG R01512; MetaNetX MNXR102538

14. Fructose-bisphosphatase (FBP), EC 3.1.3.11
   D-Fructose 1,6-bisphosphate + H2O -> D-Fructose 6-phosphate + Phosphate  (cytosol)
   Genes: CLOINNGCF_964252155_05290
   Rhea 11064, 11065; MetaNetX MNXR99465

15. Glucose-6-phosphateisomerase,glycosome (PGI1c)
   Alpha-D-glucose 6 phosphate <-> D-Fructose 6-phosphate  (cytosol)
   Genes: CLOINNGCF_964252155_10045

16. Enolase (ENO), EC 4.2.1.11
   D-Glycerate 2-phosphate <-> H2O + Phosphoenolpyruvate  (cytosol)
   Genes: CLOINNGCF_964252155_03000
   Rhea 10164, 10165; KEGG R00658; MetaNetX MNXR97932

17. Pyruvate kinase (PYK), EC 2.7.1.40
   ADP + H+ + Phosphoenolpyruvate -> ATP + Pyruvate  (cytosol)
   Genes: CLOINNGCF_964252155_10910 or CLOINNGCF_964252155_13720
   Rhea 18157, 18158; KEGG R00200; MetaNetX MNXR103371

18. L-lactate dehydrogenase (LDH_L), EC 1.1.1.27
   L-Lactate + NAD+ <-> H+ + NADH + Pyruvate  (cytosol)
   Genes: CLOINNGCF_964252155_08060
   Rhea 23444, 23445; KEGG R00703; MetaNetX MNXR101040

19. Pyruvate-ferredoxin oxidoreductase (POR_syn), EC 1.2.7.1, 1.2.7.11
   CoA + 2 Oxidized ferredoxin + Pyruvate -> Acetyl-CoA + CO2 + 2 Reduced ferredoxin + H+  (cytosol)
   Genes: CLOINNGCF_964252155_05395
   KEGG R01196; MetaNetX MNXR103066

20. Glucose-1-phosphatase (G1PP), EC 3.1.3.10
   D-Glucose 1-phosphate + H2O -> D-Glucose + Phosphate  (cytosol)
   Genes: CLOINNGCF_964252155_05290 or CLOINNGCF_964252155_09285 or CLOINNGCF_964252155_15720
   Rhea 19933, 19934; KEGG R00304; MetaNetX MNXR99844

21. Glucose-1-phosphate adenylyltransferase (GLGC), EC 2.7.7.27
   ATP + D-Glucose 1-phosphate + H+ -> ADPglucose + Diphosphate  (cytosol)
   Genes: CLOINNGCF_964252155_05885 or CLOINNGCF_964252155_18440 or CLOINNGCF_964252155_18445 or (CLOINNGCF_964252155_18440 and CLOINNGCF_964252155_18445)
   Rhea 12120, 12121; KEGG R00948; MetaNetX MNXR100243

22. Glucokinase/hexokinase (glc-A) (GLUKA_1)
   ATP + Alpha D-glucose -> ADP + Alpha-D-glucose 6 phosphate + H+  (cytosol)
   Genes: CLOINNGCF_964252155_14295

23. Phosphoglycerate mutase (PGM), EC 5.4.2.1, 5.4.2.11, 5.4.2.12
   D-Glycerate 2-phosphate <-> 3-Phospho-D-glycerate  (cytosol)
   Genes: CLOINNGCF_964252155_00815 or CLOINNGCF_964252155_06865 or CLOINNGCF_964252155_10225 or CLOINNGCF_964252155_14335
   Rhea 15901, 15902; KEGG R01518; MetaNetX MNXR102547

24. 1,4-alpha-glucan branching enzyme (glycogen -> bglycogen) (GLBRAN2), EC 2.4.1.18
   Glycogen C6H10O5 -> Branching glycogen  (cytosol)
   Genes: CLOINNGCF_964252155_02660
   MetaNetX MNXR100155

25. Glycogen debranching enzyme (bglycogen -> glycogen) (GLDBRAN2), EC 2.4.1.18
   Branching glycogen -> Glycogen C6H10O5  (cytosol)
   MetaNetX MNXR100155